Path2Models BMID000000140214: Chloroalkane and chloroalkene degradation
Organism: Sulfurihydrogenibium azorense (strain Az-Fu1 / DSM 15241 / OCM 825)
1 reaction and 1 gene.
The model assigns no subsystems; reactions are grouped by the KEGG pathway of their KEGG reaction, so a group may be only a fragment of its pathway. Arrows are two-way because the pipeline did not curate directions.

- H(+) + NADH(2-) + acetyl-CoA(4-) ⇌ CoA + oxirane + NAD(+) in the intracellular. R05351 (EC 1.1.1.-), encoded by SULAZ_1239.